MCF7_ecModel_deletions_AcCoA (SysBioChalmers/EnzymeConstrained_humanModels): Reactions with no subsystem (part 28 of 33)
Organism: Homo sapiens
8118 reactions and 1753 genes.

reaction | equation | compartment | EC | gene rule | PMID
(No32) | pmet_HMR_6916 [mitochondria] + 1.16713e-06 prot_Q9Y5K8 [extracellular] => ATP [mitochondria] + 4 H+ [mitochondria] + H2O [mitochondria] | several | - | ATP6V1D | -
draw_prot_Q9Y5L3 | 53.6651 prot_pool => prot_Q9Y5L3 | extracellular | - | ENTPD2 | -
(No1) | pmet_HMR_3998 [cytosol] + 0.00289352 prot_Q9Y5L3 [extracellular] => AMP [cytosol] + Pi [cytosol] | several | - | ENTPD2 | -
(No1) | 0.0308642 prot_Q9Y5L3 + pmet_HMR_4134 => GMP + Pi | extracellular | - | ENTPD2 | -
(No1) | 3.43359e-06 prot_Q9Y5L3 [extracellular] + pmet_HMR_4059 [endoplasmic reticulum] => Pi [endoplasmic reticulum] + UMP [endoplasmic reticulum] | several | - | ENTPD2 | -
(No1) | 3.43359e-06 prot_Q9Y5L3 + pmet_HMR_4060 => Pi + UMP | extracellular | - | ENTPD2 | -
(No1) | 0.0365497 prot_Q9Y5L3 + pmet_HMR_4136 => GDP + Pi | extracellular | - | ENTPD2 | -
(No1) | 0.0173611 prot_Q9Y5L3 + pmet_HMR_4342 => IMP + Pi | extracellular | - | ENTPD2 | -
(No1) | 0.00115741 prot_Q9Y5L3 + pmet_HMR_8474 => AMP + 2 Pi | extracellular | - | ENTPD2 | -
(No8) | 0.00289352 prot_Q9Y5L3 [extracellular] + pmet_HMR_6916 [mitochondria] => ATP [mitochondria] + 4 H+ [mitochondria] + H2O [mitochondria] | several | - | ENTPD2 | -
draw_prot_Q9Y5P4 | 70.8341 prot_pool => prot_Q9Y5P4 | extracellular | - | CERT1 | -
(No100) | pmet_HMR_9577 [cytosol] + 2.13675e-06 prot_Q9Y5P4 [extracellular] => ADP [cytosol] + phosphoprotein [cytosol] | several | - | CERT1 | -
draw_prot_Q9Y5P8 | 65.0602 prot_pool => prot_Q9Y5P8 | extracellular | - | ENSG00000167393 | -
(No49) | pmet_HMR_9578 [cytosol] + 2.86074e-07 prot_Q9Y5P8 [extracellular] => [protein] [cytosol] + Pi [cytosol] | several | - | ENSG00000167393 | -
draw_prot_Q9Y5Q0 | 51.1446 prot_pool => prot_Q9Y5Q0 | extracellular | - | FADS3 | -
(No3) | pmet_HMR_2359 [cytosol] + 0.000793651 prot_Q9Y5Q0 [extracellular] => (6Z,9Z)-octadecadienoyl-CoA [cytosol] + 2 H2O [cytosol] + NADP+ [cytosol] | several | - | FADS3 | -
(No3) | 0.000793651 prot_Q9Y5Q0 [extracellular] + pmet_HMR_2365 [cytosol] => (5Z,8Z,11Z)-eicosatrienoyl-CoA [cytosol] + 2 H2O [cytosol] + NADP+ [cytosol] | several | - | FADS3 | -
(No3) | 0.000793651 prot_Q9Y5Q0 [extracellular] + pmet_HMR_2472 [cytosol] => (6Z,9Z,12Z,15Z)-octadecatetraenoyl-CoA [cytosol] + 2 H2O [cytosol] + NADP+ [cytosol] | several | - | FADS3 | -
(No3) | 0.000793651 prot_Q9Y5Q0 [extracellular] + pmet_HMR_2484 [cytosol] => (5Z,8Z,11Z,14Z,17Z)-eicosapentaenoyl-CoA [cytosol] + 2 H2O [cytosol] + NADP+ [cytosol] | several | - | FADS3 | -
(No3) | 0.000793651 prot_Q9Y5Q0 [extracellular] + pmet_HMR_2505 [cytosol] => (6Z,9Z,12Z,15Z,18Z,21Z)-tetracosahexaenoyl-CoA [cytosol] + 2 H2O [cytosol] + NAD+ [cytosol] | several | - | FADS3 | -
(No3) | 0.000793651 prot_Q9Y5Q0 [extracellular] + pmet_HMR_2368 [cytosol] => gamma-linolenoyl-CoA [cytosol] + 2 H2O [cytosol] + NADP+ [cytosol] | several | - | FADS3 | -
(No3) | 0.000793651 prot_Q9Y5Q0 [extracellular] + pmet_HMR_2380 [cytosol] => arachidonyl-CoA [cytosol] + 2 H2O [cytosol] + NADP+ [cytosol] | several | - | FADS3 | -
draw_prot_Q9Y5S2 | 194.314 prot_pool => prot_Q9Y5S2 | extracellular | - | CDC42BPB | -
(No277) | pmet_HMR_9577 [cytosol] + 1.73611 prot_Q9Y5S2 [extracellular] => ADP [cytosol] + phosphoprotein [cytosol] | several | - | CDC42BPB | -
draw_prot_Q9Y5Z9 | 36.831 prot_pool => prot_Q9Y5Z9 | extracellular | - | UBIAD1 | -
(No4) | pmet_HMR_5337 [cytosol] + 2.02758e-07 prot_Q9Y5Z9 [extracellular] => S-[2-carboxy-1-(1H-imidazol-4-yl)ethyl]glutathione [cytosol] | several | - | UBIAD1 | -
(reversible) (No4) | 2.89352e-08 prot_Q9Y5Z9 [extracellular] + pmet_HMR_5337_REV [cytosol] => GSH [cytosol] + urocanate [cytosol] | several | - | UBIAD1 | -
draw_prot_Q9Y617 | 40.4223 prot_pool => prot_Q9Y617 | extracellular | - | PSAT1 | -
draw_prot_Q9Y6A9 | 11.8047 prot_pool => prot_Q9Y6A9 | extracellular | - | SPCS1 | -
(No1) | pmet_HMR_6978 [cytosol] + 7.01459e-10 prot_Q9Y6A9 [extracellular] => 2 H+ [cytosol] + N6,N6,N6-trimethyl-L-lysine [cytosol] | several | - | SPCS1 | -
draw_prot_Q9Y6E0 | 49.3075 prot_pool => prot_Q9Y6E0 | extracellular | - | STK24 | -
(No71) | pmet_HMR_9577 [cytosol] + 1.73611 prot_Q9Y6E0 [extracellular] => ADP [cytosol] + phosphoprotein [cytosol] | several | - | STK24 | -
draw_prot_Q9Y6J8 | 35.8179 prot_pool => prot_Q9Y6J8 | extracellular | - | STYXL1 | -
(No27) | pmet_HMR_7618 [cytosol] + 2.86074e-07 prot_Q9Y6J8 [extracellular] => L-tyrosine [cytosol] + Pi [cytosol] | several | - | STYXL1 | -
(No29) | 2.86074e-07 prot_Q9Y6J8 [extracellular] + pmet_HMR_9578 [cytosol] => [protein] [cytosol] + Pi [cytosol] | several | - | STYXL1 | -
draw_prot_Q9Y6K0 | 46.5531 prot_pool => prot_Q9Y6K0 | extracellular | - | CEPT1 | -
(No1) | pmet_HMR_7599 [cytosol] + 0.00469755 prot_Q9Y6K0 [extracellular] => 1-alkyl-2-acylglycerophosphoethanolamine [cytosol] + CMP [cytosol] | several | - | CEPT1 | -
(No1) | 0.00469755 prot_Q9Y6K0 [extracellular] + pmet_HMR_0614 [cytosol] => CMP [cytosol] + PE-LD pool [cytosol] | several | - | CEPT1 | -
(No1) | 0.00469755 prot_Q9Y6K0 [extracellular] + pmet_HMR_0615 [cytosol] => CMP [cytosol] + PE-PS-LD pool [cytosol] | several | - | CEPT1 | -
(No2) | 0.00469755 prot_Q9Y6K0 [extracellular] + pmet_HMR_0625 [cytosol] => CMP [cytosol] + PC-LD pool [cytosol] | several | - | CEPT1 | -
(No2) | 0.00469755 prot_Q9Y6K0 [extracellular] + pmet_HMR_7600 [cytosol] => 1-radyl-2-acyl-sn-glycero-3-phosphocholine [cytosol] + CMP [cytosol] | several | - | CEPT1 | -
draw_prot_Q9Y6K1 | 101.857 prot_pool => prot_Q9Y6K1 | extracellular | - | DNMT3A | -
(No2) | pmet_HMR_8641 [nucleus] + 0.0213675 prot_Q9Y6K1 [extracellular] => DNA-5-methylcytosine [nucleus] + H+ [nucleus] + SAH [nucleus] | several | - | DNMT3A | -
draw_prot_Q9Y6M4 | 51.388 prot_pool => prot_Q9Y6M4 | extracellular | - | CSNK1G3 | -
(No186) | pmet_HMR_9577 [cytosol] + 1.73611 prot_Q9Y6M4 [extracellular] => ADP [cytosol] + phosphoprotein [cytosol] | several | - | CSNK1G3 | -
draw_prot_Q9Y6M9 | 21.8307 prot_pool => prot_Q9Y6M9 | extracellular | - | NDUFB9 | -
(No21) | pmet_HMR_6921 [mitochondria] + 2.37417e-07 prot_Q9Y6M9 [extracellular] => 4 H+ [cytosol] + NAD+ [mitochondria] + ubiquinol [mitochondria] | several | - | NDUFB9 | -
draw_prot_Q9Y6R4 | 181.683 prot_pool => prot_Q9Y6R4 | extracellular | - | MAP3K4 | -
(No50) | pmet_HMR_9577 [cytosol] + 0.00106838 prot_Q9Y6R4 [extracellular] => ADP [cytosol] + phosphoprotein [cytosol] | several | - | MAP3K4 | -
draw_prot_Q9Y6V7 | 54.2258 prot_pool => prot_Q9Y6V7 | extracellular | - | DDX49 | -
(No41) | pmet_HMR_6916 [mitochondria] + 1.25125e-05 prot_Q9Y6V7 [extracellular] => ATP [mitochondria] + 4 H+ [mitochondria] + H2O [mitochondria] | several | - | DDX49 | -
draw_prot_Q9Y6W6 | 52.6417 prot_pool => prot_Q9Y6W6 | extracellular | - | DUSP10 | -
(No34) | pmet_HMR_7618 [cytosol] + 1.07666e-06 prot_Q9Y6W6 [extracellular] => L-tyrosine [cytosol] + Pi [cytosol] | several | - | DUSP10 | -
(No37) | 1.07666e-06 prot_Q9Y6W6 [extracellular] + pmet_HMR_9578 [cytosol] => [protein] [cytosol] + Pi [cytosol] | several | - | DUSP10 | -
(No1) | 0.000231481 prot_O95573 [extracellular] + pmet_HMR_0405 [cytosol] => ATP [cytosol] + CoA [cytosol] + dihomo-gamma-linolenate [cytosol] | several | - | ACSL3 | -
(No2) | 0.000231481 prot_O14975 [extracellular] + pmet_HMR_0405 [cytosol] => ATP [cytosol] + CoA [cytosol] + dihomo-gamma-linolenate [cytosol] | several | - | SLC27A2 | -
(No3) | 0.000231481 prot_P33121 [extracellular] + pmet_HMR_0405 [cytosol] => ATP [cytosol] + CoA [cytosol] + dihomo-gamma-linolenate [cytosol] | several | - | ACSL1 | -
(No1) | 0.000231481 prot_O95573 [extracellular] + pmet_HMR_0409 [cytosol] => arachidonate [cytosol] + ATP [cytosol] + CoA [cytosol] | several | - | ACSL3 | -
(No2) | 0.000231481 prot_O14975 [extracellular] + pmet_HMR_0409 [cytosol] => arachidonate [cytosol] + ATP [cytosol] + CoA [cytosol] | several | - | SLC27A2 | -
(No3) | 0.000231481 prot_P33121 [extracellular] + pmet_HMR_0409 [cytosol] => arachidonate [cytosol] + ATP [cytosol] + CoA [cytosol] | several | - | ACSL1 | -
(No1) | 0.000231481 prot_O95573 [extracellular] + pmet_HMR_0413 [cytosol] => adrenic acid [cytosol] + ATP [cytosol] + CoA [cytosol] | several | - | ACSL3 | -
(No2) | 0.000231481 prot_O14975 [extracellular] + pmet_HMR_0413 [cytosol] => adrenic acid [cytosol] + ATP [cytosol] + CoA [cytosol] | several | - | SLC27A2 | -
(No3) | 0.000231481 prot_P33121 [extracellular] + pmet_HMR_0413 [cytosol] => adrenic acid [cytosol] + ATP [cytosol] + CoA [cytosol] | several | - | ACSL1 | -
(No1) | 0.00957854 prot_O95573 [extracellular] + pmet_HMR_0417 [cytosol] => (9Z,12Z,15Z,18Z)-tetracosatetraenoyl-CoA [cytosol] + AMP [cytosol] + PPi [cytosol] | several | - | ACSL3 | -
(No2) | 0.00957854 prot_O14975 [extracellular] + pmet_HMR_0417 [cytosol] => (9Z,12Z,15Z,18Z)-tetracosatetraenoyl-CoA [cytosol] + AMP [cytosol] + PPi [cytosol] | several | - | SLC27A2 | -
(No3) | 0.00957854 prot_P33121 [extracellular] + pmet_HMR_0417 [cytosol] => (9Z,12Z,15Z,18Z)-tetracosatetraenoyl-CoA [cytosol] + AMP [cytosol] + PPi [cytosol] | several | - | ACSL1 | -
(No1) | 0.00957854 prot_O95573 [extracellular] + pmet_HMR_0421 [cytosol] => (6Z,9Z,12Z,15Z,18Z)-tetracosapentaenoyl-CoA [cytosol] + AMP [cytosol] + PPi [cytosol] | several | - | ACSL3 | -
(No2) | 0.00957854 prot_O14975 [extracellular] + pmet_HMR_0421 [cytosol] => (6Z,9Z,12Z,15Z,18Z)-tetracosapentaenoyl-CoA [cytosol] + AMP [cytosol] + PPi [cytosol] | several | - | SLC27A2 | -
(No3) | 0.00957854 prot_P33121 [extracellular] + pmet_HMR_0421 [cytosol] => (6Z,9Z,12Z,15Z,18Z)-tetracosapentaenoyl-CoA [cytosol] + AMP [cytosol] + PPi [cytosol] | several | - | ACSL1 | -
(No1) | 0.00957854 prot_O95573 [extracellular] + pmet_HMR_0425 [cytosol] => (4Z,7Z,10Z,13Z,16Z)-docosapentaenoyl-CoA [cytosol] + AMP [cytosol] + PPi [cytosol] | several | - | ACSL3 | -
(No2) | 0.00957854 prot_O14975 [extracellular] + pmet_HMR_0425 [cytosol] => (4Z,7Z,10Z,13Z,16Z)-docosapentaenoyl-CoA [cytosol] + AMP [cytosol] + PPi [cytosol] | several | - | SLC27A2 | -
(No3) | 0.00957854 prot_P33121 [extracellular] + pmet_HMR_0425 [cytosol] => (4Z,7Z,10Z,13Z,16Z)-docosapentaenoyl-CoA [cytosol] + AMP [cytosol] + PPi [cytosol] | several | - | ACSL1 | -
(No1) | 0.00957854 prot_O95573 [extracellular] + pmet_HMR_0429 [cytosol] => (11Z,14Z)-eicosadienoyl-CoA [cytosol] + AMP [cytosol] + PPi [cytosol] | several | - | ACSL3 | -
(No2) | 0.00957854 prot_O14975 [extracellular] + pmet_HMR_0429 [cytosol] => (11Z,14Z)-eicosadienoyl-CoA [cytosol] + AMP [cytosol] + PPi [cytosol] | several | - | SLC27A2 | -
(No3) | 0.00957854 prot_P33121 [extracellular] + pmet_HMR_0429 [cytosol] => (11Z,14Z)-eicosadienoyl-CoA [cytosol] + AMP [cytosol] + PPi [cytosol] | several | - | ACSL1 | -
(No1) | 0.00957854 prot_O95573 [extracellular] + pmet_HMR_0433 [cytosol] => (13Z,16Z)-docosadienoyl-CoA [cytosol] + AMP [cytosol] + PPi [cytosol] | several | - | ACSL3 | -
(No2) | 0.00957854 prot_O14975 [extracellular] + pmet_HMR_0433 [cytosol] => (13Z,16Z)-docosadienoyl-CoA [cytosol] + AMP [cytosol] + PPi [cytosol] | several | - | SLC27A2 | -
(No3) | 0.00957854 prot_P33121 [extracellular] + pmet_HMR_0433 [cytosol] => (13Z,16Z)-docosadienoyl-CoA [cytosol] + AMP [cytosol] + PPi [cytosol] | several | - | ACSL1 | -
(No1) | 0.000231481 prot_O95573 [extracellular] + pmet_HMR_0437 [cytosol] => 10,13,16-docosatriynoic acid [cytosol] + ATP [cytosol] + CoA [cytosol] | several | - | ACSL3 | -
(No2) | 0.000231481 prot_O14975 [extracellular] + pmet_HMR_0437 [cytosol] => 10,13,16-docosatriynoic acid [cytosol] + ATP [cytosol] + CoA [cytosol] | several | - | SLC27A2 | -
(No3) | 0.000231481 prot_P33121 [extracellular] + pmet_HMR_0437 [cytosol] => 10,13,16-docosatriynoic acid [cytosol] + ATP [cytosol] + CoA [cytosol] | several | - | ACSL1 | -
(No1) | 0.000231481 prot_O95573 [extracellular] + pmet_HMR_2942 [endoplasmic reticulum] => ATP [endoplasmic reticulum] + CoA [endoplasmic reticulum] + lauric acid [endoplasmic reticulum] | several | - | ACSL3 | -
(No2) | 0.000231481 prot_O14975 [extracellular] + pmet_HMR_2942 [endoplasmic reticulum] => ATP [endoplasmic reticulum] + CoA [endoplasmic reticulum] + lauric acid [endoplasmic reticulum] | several | - | SLC27A2 | -
(No3) | 0.000231481 prot_P33121 [extracellular] + pmet_HMR_2942 [endoplasmic reticulum] => ATP [endoplasmic reticulum] + CoA [endoplasmic reticulum] + lauric acid [endoplasmic reticulum] | several | - | ACSL1 | -
(No1) | 0.000231481 prot_O95573 [extracellular] + pmet_HMR_2943 [endoplasmic reticulum] => ATP [endoplasmic reticulum] + CoA [endoplasmic reticulum] + tridecylic acid [endoplasmic reticulum] | several | - | ACSL3 | -
(No2) | 0.000231481 prot_O14975 [extracellular] + pmet_HMR_2943 [endoplasmic reticulum] => ATP [endoplasmic reticulum] + CoA [endoplasmic reticulum] + tridecylic acid [endoplasmic reticulum] | several | - | SLC27A2 | -
(No3) | 0.000231481 prot_P33121 [extracellular] + pmet_HMR_2943 [endoplasmic reticulum] => ATP [endoplasmic reticulum] + CoA [endoplasmic reticulum] + tridecylic acid [endoplasmic reticulum] | several | - | ACSL1 | -
(No1) | 0.000231481 prot_O95573 [extracellular] + pmet_HMR_2944 [endoplasmic reticulum] => ATP [endoplasmic reticulum] + CoA [endoplasmic reticulum] + myristic acid [endoplasmic reticulum] | several | - | ACSL3 | -
(No2) | 0.000231481 prot_O14975 [extracellular] + pmet_HMR_2944 [endoplasmic reticulum] => ATP [endoplasmic reticulum] + CoA [endoplasmic reticulum] + myristic acid [endoplasmic reticulum] | several | - | SLC27A2 | -
(No3) | 0.000231481 prot_P33121 [extracellular] + pmet_HMR_2944 [endoplasmic reticulum] => ATP [endoplasmic reticulum] + CoA [endoplasmic reticulum] + myristic acid [endoplasmic reticulum] | several | - | ACSL1 | -
(No1) | 0.000231481 prot_O95573 [extracellular] + pmet_HMR_2945 [endoplasmic reticulum] => ATP [endoplasmic reticulum] + CoA [endoplasmic reticulum] + physeteric acid [endoplasmic reticulum] | several | - | ACSL3 | -
(No2) | 0.000231481 prot_O14975 [extracellular] + pmet_HMR_2945 [endoplasmic reticulum] => ATP [endoplasmic reticulum] + CoA [endoplasmic reticulum] + physeteric acid [endoplasmic reticulum] | several | - | SLC27A2 | -
(No3) | 0.000231481 prot_P33121 [extracellular] + pmet_HMR_2945 [endoplasmic reticulum] => ATP [endoplasmic reticulum] + CoA [endoplasmic reticulum] + physeteric acid [endoplasmic reticulum] | several | - | ACSL1 | -
(No1) | 0.00957854 prot_O95573 [extracellular] + pmet_HMR_2946 [endoplasmic reticulum] => (9E)-tetradecenoyl-CoA [endoplasmic reticulum] + AMP [endoplasmic reticulum] + PPi [endoplasmic reticulum] | several | - | ACSL3 | -
(No2) | 0.00957854 prot_O14975 [extracellular] + pmet_HMR_2946 [endoplasmic reticulum] => (9E)-tetradecenoyl-CoA [endoplasmic reticulum] + AMP [endoplasmic reticulum] + PPi [endoplasmic reticulum] | several | - | SLC27A2 | -
(No3) | 0.00957854 prot_P33121 [extracellular] + pmet_HMR_2946 [endoplasmic reticulum] => (9E)-tetradecenoyl-CoA [endoplasmic reticulum] + AMP [endoplasmic reticulum] + PPi [endoplasmic reticulum] | several | - | ACSL1 | -
(No1) | 0.00957854 prot_O95573 [extracellular] + pmet_HMR_2947 [endoplasmic reticulum] => (7Z)-tetradecenoyl-CoA [endoplasmic reticulum] + AMP [endoplasmic reticulum] + PPi [endoplasmic reticulum] | several | - | ACSL3 | -
(No2) | 0.00957854 prot_O14975 [extracellular] + pmet_HMR_2947 [endoplasmic reticulum] => (7Z)-tetradecenoyl-CoA [endoplasmic reticulum] + AMP [endoplasmic reticulum] + PPi [endoplasmic reticulum] | several | - | SLC27A2 | -
(No3) | 0.00957854 prot_P33121 [extracellular] + pmet_HMR_2947 [endoplasmic reticulum] => (7Z)-tetradecenoyl-CoA [endoplasmic reticulum] + AMP [endoplasmic reticulum] + PPi [endoplasmic reticulum] | several | - | ACSL1 | -
(No1) | 0.000231481 prot_O95573 [extracellular] + pmet_HMR_2948 [endoplasmic reticulum] => ATP [endoplasmic reticulum] + CoA [endoplasmic reticulum] + pentadecylic acid [endoplasmic reticulum] | several | - | ACSL3 | -
(No2) | 0.000231481 prot_O14975 [extracellular] + pmet_HMR_2948 [endoplasmic reticulum] => ATP [endoplasmic reticulum] + CoA [endoplasmic reticulum] + pentadecylic acid [endoplasmic reticulum] | several | - | SLC27A2 | -
(No3) | 0.000231481 prot_P33121 [extracellular] + pmet_HMR_2948 [endoplasmic reticulum] => ATP [endoplasmic reticulum] + CoA [endoplasmic reticulum] + pentadecylic acid [endoplasmic reticulum] | several | - | ACSL1 | -
(No1) | 0.000231481 prot_O95573 [extracellular] + pmet_HMR_2949 [endoplasmic reticulum] => ATP [endoplasmic reticulum] + CoA [endoplasmic reticulum] + palmitate [endoplasmic reticulum] | several | - | ACSL3 | -
(No2) | 0.000231481 prot_O14975 [extracellular] + pmet_HMR_2949 [endoplasmic reticulum] => ATP [endoplasmic reticulum] + CoA [endoplasmic reticulum] + palmitate [endoplasmic reticulum] | several | - | SLC27A2 | -
(No3) | 0.000231481 prot_P33121 [extracellular] + pmet_HMR_2949 [endoplasmic reticulum] => ATP [endoplasmic reticulum] + CoA [endoplasmic reticulum] + palmitate [endoplasmic reticulum] | several | - | ACSL1 | -
(No1) | 0.000231481 prot_O95573 [extracellular] + pmet_HMR_2951 [endoplasmic reticulum] => 7-palmitoleic acid [endoplasmic reticulum] + ATP [endoplasmic reticulum] + CoA [endoplasmic reticulum] | several | - | ACSL3 | -
(No2) | 0.000231481 prot_O14975 [extracellular] + pmet_HMR_2951 [endoplasmic reticulum] => 7-palmitoleic acid [endoplasmic reticulum] + ATP [endoplasmic reticulum] + CoA [endoplasmic reticulum] | several | - | SLC27A2 | -
(No3) | 0.000231481 prot_P33121 [extracellular] + pmet_HMR_2951 [endoplasmic reticulum] => 7-palmitoleic acid [endoplasmic reticulum] + ATP [endoplasmic reticulum] + CoA [endoplasmic reticulum] | several | - | ACSL1 | -
(No1) | 0.000231481 prot_O95573 [extracellular] + pmet_HMR_2952 [endoplasmic reticulum] => ATP [endoplasmic reticulum] + CoA [endoplasmic reticulum] + palmitolate [endoplasmic reticulum] | several | - | ACSL3 | -
(No2) | 0.000231481 prot_O14975 [extracellular] + pmet_HMR_2952 [endoplasmic reticulum] => ATP [endoplasmic reticulum] + CoA [endoplasmic reticulum] + palmitolate [endoplasmic reticulum] | several | - | SLC27A2 | -
(No3) | 0.000231481 prot_P33121 [extracellular] + pmet_HMR_2952 [endoplasmic reticulum] => ATP [endoplasmic reticulum] + CoA [endoplasmic reticulum] + palmitolate [endoplasmic reticulum] | several | - | ACSL1 | -
(No1) | 0.000231481 prot_O95573 [extracellular] + pmet_HMR_2954 [endoplasmic reticulum] => ATP [endoplasmic reticulum] + CoA [endoplasmic reticulum] + margaric acid [endoplasmic reticulum] | several | - | ACSL3 | -
(No2) | 0.000231481 prot_O14975 [extracellular] + pmet_HMR_2954 [endoplasmic reticulum] => ATP [endoplasmic reticulum] + CoA [endoplasmic reticulum] + margaric acid [endoplasmic reticulum] | several | - | SLC27A2 | -
(No3) | 0.000231481 prot_P33121 [extracellular] + pmet_HMR_2954 [endoplasmic reticulum] => ATP [endoplasmic reticulum] + CoA [endoplasmic reticulum] + margaric acid [endoplasmic reticulum] | several | - | ACSL1 | -
(No1) | 0.00957854 prot_O95573 [extracellular] + pmet_HMR_2955 [endoplasmic reticulum] => (10Z)-heptadecenoyl-CoA [endoplasmic reticulum] + AMP [endoplasmic reticulum] + PPi [endoplasmic reticulum] | several | - | ACSL3 | -
(No2) | 0.00957854 prot_O14975 [extracellular] + pmet_HMR_2955 [endoplasmic reticulum] => (10Z)-heptadecenoyl-CoA [endoplasmic reticulum] + AMP [endoplasmic reticulum] + PPi [endoplasmic reticulum] | several | - | SLC27A2 | -
(No3) | 0.00957854 prot_P33121 [extracellular] + pmet_HMR_2955 [endoplasmic reticulum] => (10Z)-heptadecenoyl-CoA [endoplasmic reticulum] + AMP [endoplasmic reticulum] + PPi [endoplasmic reticulum] | several | - | ACSL1 | -
(No1) | 0.000231481 prot_O95573 [extracellular] + pmet_HMR_2956 [endoplasmic reticulum] => 9-heptadecylenic acid [endoplasmic reticulum] + ATP [endoplasmic reticulum] + CoA [endoplasmic reticulum] | several | - | ACSL3 | -
(No2) | 0.000231481 prot_O14975 [extracellular] + pmet_HMR_2956 [endoplasmic reticulum] => 9-heptadecylenic acid [endoplasmic reticulum] + ATP [endoplasmic reticulum] + CoA [endoplasmic reticulum] | several | - | SLC27A2 | -
(No3) | 0.000231481 prot_P33121 [extracellular] + pmet_HMR_2956 [endoplasmic reticulum] => 9-heptadecylenic acid [endoplasmic reticulum] + ATP [endoplasmic reticulum] + CoA [endoplasmic reticulum] | several | - | ACSL1 | -
(No2) | 0.000231481 prot_O95573 [extracellular] + pmet_HMR_2957 [endoplasmic reticulum] => ATP [endoplasmic reticulum] + CoA [endoplasmic reticulum] + stearate [endoplasmic reticulum] | several | - | ACSL3 | -
(No3) | 0.000231481 prot_O14975 [extracellular] + pmet_HMR_2957 [endoplasmic reticulum] => ATP [endoplasmic reticulum] + CoA [endoplasmic reticulum] + stearate [endoplasmic reticulum] | several | - | SLC27A2 | -
(No4) | 0.000231481 prot_P33121 [extracellular] + pmet_HMR_2957 [endoplasmic reticulum] => ATP [endoplasmic reticulum] + CoA [endoplasmic reticulum] + stearate [endoplasmic reticulum] | several | - | ACSL1 | -
(No1) | 0.00957854 prot_O95573 [extracellular] + pmet_HMR_2959 [endoplasmic reticulum] => AMP [endoplasmic reticulum] + oleoyl-CoA [endoplasmic reticulum] + PPi [endoplasmic reticulum] | several | - | ACSL3 | -
(No2) | 0.00957854 prot_O14975 [extracellular] + pmet_HMR_2959 [endoplasmic reticulum] => AMP [endoplasmic reticulum] + oleoyl-CoA [endoplasmic reticulum] + PPi [endoplasmic reticulum] | several | - | SLC27A2 | -
(No3) | 0.00957854 prot_P33121 [extracellular] + pmet_HMR_2959 [endoplasmic reticulum] => AMP [endoplasmic reticulum] + oleoyl-CoA [endoplasmic reticulum] + PPi [endoplasmic reticulum] | several | - | ACSL1 | -
(No1) | 0.000231481 prot_O95573 [extracellular] + pmet_HMR_2961 [endoplasmic reticulum] => ATP [endoplasmic reticulum] + CoA [endoplasmic reticulum] + elaidate [endoplasmic reticulum] | several | - | ACSL3 | -
(No2) | 0.000231481 prot_O14975 [extracellular] + pmet_HMR_2961 [endoplasmic reticulum] => ATP [endoplasmic reticulum] + CoA [endoplasmic reticulum] + elaidate [endoplasmic reticulum] | several | - | SLC27A2 | -
(No3) | 0.000231481 prot_P33121 [extracellular] + pmet_HMR_2961 [endoplasmic reticulum] => ATP [endoplasmic reticulum] + CoA [endoplasmic reticulum] + elaidate [endoplasmic reticulum] | several | - | ACSL1 | -
(No1) | 0.00957854 prot_O95573 [extracellular] + pmet_HMR_2962 [endoplasmic reticulum] => (13Z)-octadecenoyl-CoA [endoplasmic reticulum] + AMP [endoplasmic reticulum] + PPi [endoplasmic reticulum] | several | - | ACSL3 | -
(No2) | 0.00957854 prot_O14975 [extracellular] + pmet_HMR_2962 [endoplasmic reticulum] => (13Z)-octadecenoyl-CoA [endoplasmic reticulum] + AMP [endoplasmic reticulum] + PPi [endoplasmic reticulum] | several | - | SLC27A2 | -
(No3) | 0.00957854 prot_P33121 [extracellular] + pmet_HMR_2962 [endoplasmic reticulum] => (13Z)-octadecenoyl-CoA [endoplasmic reticulum] + AMP [endoplasmic reticulum] + PPi [endoplasmic reticulum] | several | - | ACSL1 | -
(No1) | 0.000231481 prot_O95573 [extracellular] + pmet_HMR_2963 [endoplasmic reticulum] => ATP [endoplasmic reticulum] + cis-vaccenic acid [endoplasmic reticulum] + CoA [endoplasmic reticulum] | several | - | ACSL3 | -
(No2) | 0.000231481 prot_O14975 [extracellular] + pmet_HMR_2963 [endoplasmic reticulum] => ATP [endoplasmic reticulum] + cis-vaccenic acid [endoplasmic reticulum] + CoA [endoplasmic reticulum] | several | - | SLC27A2 | -
(No3) | 0.000231481 prot_P33121 [extracellular] + pmet_HMR_2963 [endoplasmic reticulum] => ATP [endoplasmic reticulum] + cis-vaccenic acid [endoplasmic reticulum] + CoA [endoplasmic reticulum] | several | - | ACSL1 | -
(No1) | 0.00957854 prot_O95573 [extracellular] + pmet_HMR_2964 [endoplasmic reticulum] => (6Z,9Z)-octadecadienoyl-CoA [endoplasmic reticulum] + AMP [endoplasmic reticulum] + PPi [endoplasmic reticulum] | several | - | ACSL3 | -
(No2) | 0.00957854 prot_O14975 [extracellular] + pmet_HMR_2964 [endoplasmic reticulum] => (6Z,9Z)-octadecadienoyl-CoA [endoplasmic reticulum] + AMP [endoplasmic reticulum] + PPi [endoplasmic reticulum] | several | - | SLC27A2 | -
(No3) | 0.00957854 prot_P33121 [extracellular] + pmet_HMR_2964 [endoplasmic reticulum] => (6Z,9Z)-octadecadienoyl-CoA [endoplasmic reticulum] + AMP [endoplasmic reticulum] + PPi [endoplasmic reticulum] | several | - | ACSL1 | -
(No1) | 0.000231481 prot_O95573 [extracellular] + pmet_HMR_2965 [endoplasmic reticulum] => ATP [endoplasmic reticulum] + CoA [endoplasmic reticulum] + nonadecylic acid [endoplasmic reticulum] | several | - | ACSL3 | -
(No2) | 0.000231481 prot_O14975 [extracellular] + pmet_HMR_2965 [endoplasmic reticulum] => ATP [endoplasmic reticulum] + CoA [endoplasmic reticulum] + nonadecylic acid [endoplasmic reticulum] | several | - | SLC27A2 | -
(No3) | 0.000231481 prot_P33121 [extracellular] + pmet_HMR_2965 [endoplasmic reticulum] => ATP [endoplasmic reticulum] + CoA [endoplasmic reticulum] + nonadecylic acid [endoplasmic reticulum] | several | - | ACSL1 | -
(No1) | 0.000231481 prot_O95573 [extracellular] + pmet_HMR_2966 [endoplasmic reticulum] => ATP [endoplasmic reticulum] + CoA [endoplasmic reticulum] + eicosanoate [endoplasmic reticulum] | several | - | ACSL3 | -
(No2) | 0.000231481 prot_O14975 [extracellular] + pmet_HMR_2966 [endoplasmic reticulum] => ATP [endoplasmic reticulum] + CoA [endoplasmic reticulum] + eicosanoate [endoplasmic reticulum] | several | - | SLC27A2 | -
(No3) | 0.000231481 prot_P33121 [extracellular] + pmet_HMR_2966 [endoplasmic reticulum] => ATP [endoplasmic reticulum] + CoA [endoplasmic reticulum] + eicosanoate [endoplasmic reticulum] | several | - | ACSL1 | -
(No1) | 0.000231481 prot_O95573 [extracellular] + pmet_HMR_2967 [endoplasmic reticulum] => ATP [endoplasmic reticulum] + cis-gondoic acid [endoplasmic reticulum] + CoA [endoplasmic reticulum] | several | - | ACSL3 | -
(No2) | 0.000231481 prot_O14975 [extracellular] + pmet_HMR_2967 [endoplasmic reticulum] => ATP [endoplasmic reticulum] + cis-gondoic acid [endoplasmic reticulum] + CoA [endoplasmic reticulum] | several | - | SLC27A2 | -
(No3) | 0.000231481 prot_P33121 [extracellular] + pmet_HMR_2967 [endoplasmic reticulum] => ATP [endoplasmic reticulum] + cis-gondoic acid [endoplasmic reticulum] + CoA [endoplasmic reticulum] | several | - | ACSL1 | -
(No1) | 0.00957854 prot_O95573 [extracellular] + pmet_HMR_2968 [endoplasmic reticulum] => (13Z)-eicosenoyl-CoA [endoplasmic reticulum] + AMP [endoplasmic reticulum] + PPi [endoplasmic reticulum] | several | - | ACSL3 | -
(No2) | 0.00957854 prot_O14975 [extracellular] + pmet_HMR_2968 [endoplasmic reticulum] => (13Z)-eicosenoyl-CoA [endoplasmic reticulum] + AMP [endoplasmic reticulum] + PPi [endoplasmic reticulum] | several | - | SLC27A2 | -
(No3) | 0.00957854 prot_P33121 [extracellular] + pmet_HMR_2968 [endoplasmic reticulum] => (13Z)-eicosenoyl-CoA [endoplasmic reticulum] + AMP [endoplasmic reticulum] + PPi [endoplasmic reticulum] | several | - | ACSL1 | -
(No1) | 0.00957854 prot_O95573 [extracellular] + pmet_HMR_2969 [endoplasmic reticulum] => 9-eicosenoyl-CoA [endoplasmic reticulum] + AMP [endoplasmic reticulum] + PPi [endoplasmic reticulum] | several | - | ACSL3 | -
(No2) | 0.00957854 prot_O14975 [extracellular] + pmet_HMR_2969 [endoplasmic reticulum] => 9-eicosenoyl-CoA [endoplasmic reticulum] + AMP [endoplasmic reticulum] + PPi [endoplasmic reticulum] | several | - | SLC27A2 | -
(No3) | 0.00957854 prot_P33121 [extracellular] + pmet_HMR_2969 [endoplasmic reticulum] => 9-eicosenoyl-CoA [endoplasmic reticulum] + AMP [endoplasmic reticulum] + PPi [endoplasmic reticulum] | several | - | ACSL1 | -
(No1) | 0.000231481 prot_O95573 [extracellular] + pmet_HMR_2970 [endoplasmic reticulum] => 8,11-eicosadienoic acid [endoplasmic reticulum] + ATP [endoplasmic reticulum] + CoA [endoplasmic reticulum] | several | - | ACSL3 | -
(No2) | 0.000231481 prot_O14975 [extracellular] + pmet_HMR_2970 [endoplasmic reticulum] => 8,11-eicosadienoic acid [endoplasmic reticulum] + ATP [endoplasmic reticulum] + CoA [endoplasmic reticulum] | several | - | SLC27A2 | -
(No3) | 0.000231481 prot_P33121 [extracellular] + pmet_HMR_2970 [endoplasmic reticulum] => 8,11-eicosadienoic acid [endoplasmic reticulum] + ATP [endoplasmic reticulum] + CoA [endoplasmic reticulum] | several | - | ACSL1 | -
(No1) | 0.000231481 prot_O95573 [extracellular] + pmet_HMR_2971 [endoplasmic reticulum] => ATP [endoplasmic reticulum] + CoA [endoplasmic reticulum] + mead acid [endoplasmic reticulum] | several | - | ACSL3 | -
(No2) | 0.000231481 prot_O14975 [extracellular] + pmet_HMR_2971 [endoplasmic reticulum] => ATP [endoplasmic reticulum] + CoA [endoplasmic reticulum] + mead acid [endoplasmic reticulum] | several | - | SLC27A2 | -
(No3) | 0.000231481 prot_P33121 [extracellular] + pmet_HMR_2971 [endoplasmic reticulum] => ATP [endoplasmic reticulum] + CoA [endoplasmic reticulum] + mead acid [endoplasmic reticulum] | several | - | ACSL1 | -
(No1) | 0.000231481 prot_O95573 [extracellular] + pmet_HMR_2972 [endoplasmic reticulum] => ATP [endoplasmic reticulum] + CoA [endoplasmic reticulum] + henicosanoic acid [endoplasmic reticulum] | several | - | ACSL3 | -
(No2) | 0.000231481 prot_O14975 [extracellular] + pmet_HMR_2972 [endoplasmic reticulum] => ATP [endoplasmic reticulum] + CoA [endoplasmic reticulum] + henicosanoic acid [endoplasmic reticulum] | several | - | SLC27A2 | -
(No3) | 0.000231481 prot_P33121 [extracellular] + pmet_HMR_2972 [endoplasmic reticulum] => ATP [endoplasmic reticulum] + CoA [endoplasmic reticulum] + henicosanoic acid [endoplasmic reticulum] | several | - | ACSL1 | -
(No1) | 0.000231481 prot_O95573 [extracellular] + pmet_HMR_2973 [endoplasmic reticulum] => ATP [endoplasmic reticulum] + behenic acid [endoplasmic reticulum] + CoA [endoplasmic reticulum] | several | - | ACSL3 | -
(No2) | 0.000231481 prot_O14975 [extracellular] + pmet_HMR_2973 [endoplasmic reticulum] => ATP [endoplasmic reticulum] + behenic acid [endoplasmic reticulum] + CoA [endoplasmic reticulum] | several | - | SLC27A2 | -
(No3) | 0.000231481 prot_P33121 [extracellular] + pmet_HMR_2973 [endoplasmic reticulum] => ATP [endoplasmic reticulum] + behenic acid [endoplasmic reticulum] + CoA [endoplasmic reticulum] | several | - | ACSL1 | -
(No1) | 0.000231481 prot_O95573 [extracellular] + pmet_HMR_2974 [endoplasmic reticulum] => ATP [endoplasmic reticulum] + cis-erucic acid [endoplasmic reticulum] + CoA [endoplasmic reticulum] | several | - | ACSL3 | -
(No2) | 0.000231481 prot_O14975 [extracellular] + pmet_HMR_2974 [endoplasmic reticulum] => ATP [endoplasmic reticulum] + cis-erucic acid [endoplasmic reticulum] + CoA [endoplasmic reticulum] | several | - | SLC27A2 | -
(No3) | 0.000231481 prot_P33121 [extracellular] + pmet_HMR_2974 [endoplasmic reticulum] => ATP [endoplasmic reticulum] + cis-erucic acid [endoplasmic reticulum] + CoA [endoplasmic reticulum] | several | - | ACSL1 | -
(No1) | 0.000231481 prot_O95573 [extracellular] + pmet_HMR_2975 [endoplasmic reticulum] => ATP [endoplasmic reticulum] + cis-cetoleic acid [endoplasmic reticulum] + CoA [endoplasmic reticulum] | several | - | ACSL3 | -
(No2) | 0.000231481 prot_O14975 [extracellular] + pmet_HMR_2975 [endoplasmic reticulum] => ATP [endoplasmic reticulum] + cis-cetoleic acid [endoplasmic reticulum] + CoA [endoplasmic reticulum] | several | - | SLC27A2 | -
(No3) | 0.000231481 prot_P33121 [extracellular] + pmet_HMR_2975 [endoplasmic reticulum] => ATP [endoplasmic reticulum] + cis-cetoleic acid [endoplasmic reticulum] + CoA [endoplasmic reticulum] | several | - | ACSL1 | -
(No1) | 0.000231481 prot_O95573 [extracellular] + pmet_HMR_2976 [endoplasmic reticulum] => ATP [endoplasmic reticulum] + CoA [endoplasmic reticulum] + tricosanoic acid [endoplasmic reticulum] | several | - | ACSL3 | -
(No2) | 0.000231481 prot_O14975 [extracellular] + pmet_HMR_2976 [endoplasmic reticulum] => ATP [endoplasmic reticulum] + CoA [endoplasmic reticulum] + tricosanoic acid [endoplasmic reticulum] | several | - | SLC27A2 | -
(No3) | 0.000231481 prot_P33121 [extracellular] + pmet_HMR_2976 [endoplasmic reticulum] => ATP [endoplasmic reticulum] + CoA [endoplasmic reticulum] + tricosanoic acid [endoplasmic reticulum] | several | - | ACSL1 | -
(No1) | 0.000231481 prot_O95573 [extracellular] + pmet_HMR_2977 [endoplasmic reticulum] => ATP [endoplasmic reticulum] + CoA [endoplasmic reticulum] + lignocerate [endoplasmic reticulum] | several | - | ACSL3 | -
(No2) | 0.000231481 prot_O14975 [extracellular] + pmet_HMR_2977 [endoplasmic reticulum] => ATP [endoplasmic reticulum] + CoA [endoplasmic reticulum] + lignocerate [endoplasmic reticulum] | several | - | SLC27A2 | -
(No3) | 0.000231481 prot_P33121 [extracellular] + pmet_HMR_2977 [endoplasmic reticulum] => ATP [endoplasmic reticulum] + CoA [endoplasmic reticulum] + lignocerate [endoplasmic reticulum] | several | - | ACSL1 | -
(No1) | 0.000231481 prot_O95573 [extracellular] + pmet_HMR_2978 [endoplasmic reticulum] => ATP [endoplasmic reticulum] + CoA [endoplasmic reticulum] + nervonic acid [endoplasmic reticulum] | several | - | ACSL3 | -
(No2) | 0.000231481 prot_O14975 [extracellular] + pmet_HMR_2978 [endoplasmic reticulum] => ATP [endoplasmic reticulum] + CoA [endoplasmic reticulum] + nervonic acid [endoplasmic reticulum] | several | - | SLC27A2 | -
(No3) | 0.000231481 prot_P33121 [extracellular] + pmet_HMR_2978 [endoplasmic reticulum] => ATP [endoplasmic reticulum] + CoA [endoplasmic reticulum] + nervonic acid [endoplasmic reticulum] | several | - | ACSL1 | -
(No1) | 0.000231481 prot_O95573 [extracellular] + pmet_HMR_2979 [endoplasmic reticulum] => ATP [endoplasmic reticulum] + cerotic acid [endoplasmic reticulum] + CoA [endoplasmic reticulum] | several | - | ACSL3 | -
(No2) | 0.000231481 prot_O14975 [extracellular] + pmet_HMR_2979 [endoplasmic reticulum] => ATP [endoplasmic reticulum] + cerotic acid [endoplasmic reticulum] + CoA [endoplasmic reticulum] | several | - | SLC27A2 | -
(No3) | 0.000231481 prot_P33121 [extracellular] + pmet_HMR_2979 [endoplasmic reticulum] => ATP [endoplasmic reticulum] + cerotic acid [endoplasmic reticulum] + CoA [endoplasmic reticulum] | several | - | ACSL1 | -
(No1) | 0.000231481 prot_O95573 [extracellular] + pmet_HMR_2980 [endoplasmic reticulum] => ATP [endoplasmic reticulum] + CoA [endoplasmic reticulum] + ximenic acid [endoplasmic reticulum] | several | - | ACSL3 | -
(No2) | 0.000231481 prot_O14975 [extracellular] + pmet_HMR_2980 [endoplasmic reticulum] => ATP [endoplasmic reticulum] + CoA [endoplasmic reticulum] + ximenic acid [endoplasmic reticulum] | several | - | SLC27A2 | -
(No3) | 0.000231481 prot_P33121 [extracellular] + pmet_HMR_2980 [endoplasmic reticulum] => ATP [endoplasmic reticulum] + CoA [endoplasmic reticulum] + ximenic acid [endoplasmic reticulum] | several | - | ACSL1 | -
(No1) | 0.000231481 prot_O95573 [extracellular] + pmet_HMR_2981 [endoplasmic reticulum] => ATP [endoplasmic reticulum] + CoA [endoplasmic reticulum] + linolenate [endoplasmic reticulum] | several | - | ACSL3 | -
(No2) | 0.000231481 prot_O14975 [extracellular] + pmet_HMR_2981 [endoplasmic reticulum] => ATP [endoplasmic reticulum] + CoA [endoplasmic reticulum] + linolenate [endoplasmic reticulum] | several | - | SLC27A2 | -
(No3) | 0.000231481 prot_P33121 [extracellular] + pmet_HMR_2981 [endoplasmic reticulum] => ATP [endoplasmic reticulum] + CoA [endoplasmic reticulum] + linolenate [endoplasmic reticulum] | several | - | ACSL1 | -
(No1) | 0.000231481 prot_O95573 [extracellular] + pmet_HMR_2982 [endoplasmic reticulum] => ATP [endoplasmic reticulum] + CoA [endoplasmic reticulum] + stearidonic acid [endoplasmic reticulum] | several | - | ACSL3 | -
(No2) | 0.000231481 prot_O14975 [extracellular] + pmet_HMR_2982 [endoplasmic reticulum] => ATP [endoplasmic reticulum] + CoA [endoplasmic reticulum] + stearidonic acid [endoplasmic reticulum] | several | - | SLC27A2 | -
(No3) | 0.000231481 prot_P33121 [extracellular] + pmet_HMR_2982 [endoplasmic reticulum] => ATP [endoplasmic reticulum] + CoA [endoplasmic reticulum] + stearidonic acid [endoplasmic reticulum] | several | - | ACSL1 | -
(No1) | 0.000231481 prot_O95573 [extracellular] + pmet_HMR_2983 [endoplasmic reticulum] => ATP [endoplasmic reticulum] + CoA [endoplasmic reticulum] + omega-3-arachidonic acid [endoplasmic reticulum] | several | - | ACSL3 | -
(No2) | 0.000231481 prot_O14975 [extracellular] + pmet_HMR_2983 [endoplasmic reticulum] => ATP [endoplasmic reticulum] + CoA [endoplasmic reticulum] + omega-3-arachidonic acid [endoplasmic reticulum] | several | - | SLC27A2 | -
(No3) | 0.000231481 prot_P33121 [extracellular] + pmet_HMR_2983 [endoplasmic reticulum] => ATP [endoplasmic reticulum] + CoA [endoplasmic reticulum] + omega-3-arachidonic acid [endoplasmic reticulum] | several | - | ACSL1 | -
(No1) | 0.000231481 prot_O95573 [extracellular] + pmet_HMR_2984 [endoplasmic reticulum] => ATP [endoplasmic reticulum] + CoA [endoplasmic reticulum] + EPA [endoplasmic reticulum] | several | - | ACSL3 | -
(No2) | 0.000231481 prot_O14975 [extracellular] + pmet_HMR_2984 [endoplasmic reticulum] => ATP [endoplasmic reticulum] + CoA [endoplasmic reticulum] + EPA [endoplasmic reticulum] | several | - | SLC27A2 | -
(No3) | 0.000231481 prot_P33121 [extracellular] + pmet_HMR_2984 [endoplasmic reticulum] => ATP [endoplasmic reticulum] + CoA [endoplasmic reticulum] + EPA [endoplasmic reticulum] | several | - | ACSL1 | -